# Carbon metabolism - Bacillus subtilis BSn5
KEGG pathway bsn01200
Organism: Bacillus subtilis BSn5 (Prokaryotes > Bacteria > Bacilli > Bacillus)
The steps and any description are KEGG's general ones. This genome's genes are matched to them by orthology.
Only part of this genome's gene assignments is listed here.
Class: Pathway map

[Pentose phosphate pathway (Pentose phosphate cycle) (module M00004, complete in this genome)]
Step 1: beta-D-Glucose 6-phosphate => D-Glucono-1,5-lactone 6-phosphate. beta-D-Glucose 6-phosphate + NADP+ <=> D-Glucono-1,5-lactone 6-phosphate + NADPH + H+ (R02736, EC 1.1.1.363, 1.1.1.49). Catalysed by glucose-6-phosphate 1-dehydrogenase: BSn5_02450. Alternatively: beta-D-Glucose 6-phosphate + NAD+ <=> D-Glucono-1,5-lactone 6-phosphate + NADH + H+ (R10907, EC 1.1.1.363). Catalysed by glucose-6-phosphate 1-dehydrogenase: BSn5_02450.
Step 2: D-Glucono-1,5-lactone 6-phosphate => 6-Phospho-D-gluconate. D-Glucono-1,5-lactone 6-phosphate + H2O <=> 6-Phospho-D-gluconate (R02035, EC 3.1.1.31). Catalysed by 6-phosphogluconolactonase: BSn5_18530.
Step 3: 6-Phospho-D-gluconate => D-Ribulose 5-phosphate. 6-Phospho-D-gluconate + NADP+ <=> D-Ribulose 5-phosphate + CO2 + NADPH + H+ (R01528, EC 1.1.1.44). Catalysed by 6-phosphogluconate dehydrogenase: BSn5_02460, BSn5_03440, BSn5_11050. Alternatively: 6-Phospho-D-gluconate + NAD+ <=> D-Ribulose 5-phosphate + CO2 + NADH + H+ (R10221, EC 1.1.1.343). Catalysed by 6-phosphogluconate dehydrogenase: BSn5_02460, BSn5_03440, BSn5_11050.
Step 4: D-Ribulose 5-phosphate <=> D-Xylulose 5-phosphate (R01529, EC 5.1.3.1). Catalysed by ribulose-phosphate 3-epimerase: BSn5_20005.
Step 5: From the product of step 3: D-Ribulose 5-phosphate <=> D-Ribose 5-phosphate. D-Ribose 5-phosphate <=> D-Ribulose 5-phosphate (R01056, EC 5.3.1.6). Catalysed by ribose 5-phosphate isomerase B: BSn5_09410.
Step 6: D-Ribose 5-phosphate + D-Xylulose 5-phosphate <=> Sedoheptulose 7-phosphate + D-Glyceraldehyde 3-phosphate. Sedoheptulose 7-phosphate + D-Glyceraldehyde 3-phosphate <=> D-Ribose 5-phosphate + D-Xylulose 5-phosphate (R01641, EC 2.2.1.1). Catalysed by transketolase: BSn5_00275, BSn5_04080, BSn5_04085.
Step 7: Sedoheptulose 7-phosphate + D-Glyceraldehyde 3-phosphate <=> D-Erythrose 4-phosphate + D-Fructose 6-phosphate (R08575, EC 2.2.1.2). Catalysed by transaldolase: BSn5_09505.
Step 8: D-Erythrose 4-phosphate + D-Xylulose 5-phosphate <=> D-Fructose 6-phosphate + D-Glyceraldehyde 3-phosphate. D-Fructose 6-phosphate + D-Glyceraldehyde 3-phosphate <=> D-Erythrose 4-phosphate + D-Xylulose 5-phosphate (R01067, EC 2.2.1.1). Catalysed by transketolase: BSn5_00275, BSn5_04080, BSn5_04085.
Step 9: D-Fructose 6-phosphate <=> alpha-D-Glucose 6-phosphate. alpha-D-Glucose 6-phosphate <=> D-Fructose 6-phosphate (R13199, EC 5.3.1.9). Catalysed by glucose-6-phosphate isomerase: pgi (BSn5_06560).
Step 10: alpha-D-Glucose 6-phosphate <=> beta-D-Glucose 6-phosphate (R02739, EC 5.3.1.9). Catalysed by glucose-6-phosphate isomerase: pgi.

[Glycolysis (Embden-Meyerhof pathway), glucose => pyruvate (module M00001, complete in this genome)]
Step 1: alpha-D-Glucose => alpha-D-Glucose 6-phosphate. ATP + alpha-D-Glucose <=> ADP + alpha-D-Glucose 6-phosphate (R01786, EC 2.7.1.2). Catalysed by glucokinase: BSn5_02980.
Step 2: alpha-D-Glucose 6-phosphate <=> D-Fructose 6-phosphate. Reaction R13199 (pgi), as in step 9 of module M00004.
Step 3: D-Fructose 6-phosphate => D-Fructose 1,6-bisphosphate. ATP + D-Fructose 6-phosphate <=> ADP + D-Fructose 1,6-bisphosphate (R00756, EC 2.7.1.11). Catalysed by 6-phosphofructokinase 1: BSn5_05425.
Step 4: D-Fructose 1,6-bisphosphate <=> Glycerone phosphate + D-Glyceraldehyde 3-phosphate (R01068, EC 4.1.2.13). Catalysed by fructose-bisphosphate aldolase, class II: BSn5_09510.
Step 5: Glycerone phosphate <=> D-Glyceraldehyde 3-phosphate. D-Glyceraldehyde 3-phosphate <=> Glycerone phosphate (R01015, EC 5.3.1.1). Catalysed by triosephosphate isomerase (TIM): tpiA (BSn5_07890).
Step 6: D-Glyceraldehyde 3-phosphate <=> 3-Phospho-D-glyceroyl phosphate. D-Glyceraldehyde 3-phosphate + Orthophosphate + NAD+ <=> 3-Phospho-D-glyceroyl phosphate + NADH + H+ (R01061, EC 1.2.1.12, 1.2.1.59). Catalysed by glyceraldehyde 3-phosphate dehydrogenase (phosphorylating): BSn5_07900; glyceraldehyde-3-phosphate dehydrogenase (NAD(P)+) (phosphorylating): BSn5_05340. Alternatively: D-Glyceraldehyde 3-phosphate + Orthophosphate + NADP+ <=> 3-Phospho-D-glyceroyl phosphate + NADPH + H+ (R01063, EC 1.2.1.59). Catalysed by glyceraldehyde-3-phosphate dehydrogenase (NAD(P)+) (phosphorylating): BSn5_05340.
Step 7: 3-Phospho-D-glyceroyl phosphate <=> 3-Phospho-D-glycerate. ATP + 3-Phospho-D-glycerate <=> ADP + 3-Phospho-D-glyceroyl phosphate (R01512, EC 2.7.2.3). Catalysed by phosphoglycerate kinase: pgk (BSn5_07895).
Step 8: 3-Phospho-D-glycerate <=> 2-Phospho-D-glycerate. 2-Phospho-D-glycerate <=> 3-Phospho-D-glycerate (R01518, EC 5.4.2.12). Catalysed by 2,3-bisphosphoglycerate-independent phosphoglycerate mutase: BSn5_07885.
Step 9: 2-Phospho-D-glycerate <=> Phosphoenolpyruvate. 2-Phospho-D-glycerate <=> Phosphoenolpyruvate + H2O (R00658, EC 4.2.1.11). Catalysed by enolase 1/2/3: eno (BSn5_07880).
Step 10: Phosphoenolpyruvate => Pyruvate. ATP + Pyruvate <=> ADP + Phosphoenolpyruvate (R00200, EC 2.7.1.40). Catalysed by pyruvate kinase: BSn5_05420.

[Citrate cycle (TCA cycle, Krebs cycle) (module M00009, complete in this genome)]
Step 1: Acetyl-CoA + Oxaloacetate <=> Citrate. Citrate + CoA <=> Acetyl-CoA + H2O + Oxaloacetate (R00351, EC 2.3.3.1). Catalysed by citrate synthase: BSn5_02605, BSn5_05400, BSn5_16600.
Step 2: Citrate => Isocitrate. Citrate <=> cis-Aconitate + H2O (R01325, EC 4.2.1.3). Catalysed by aconitate hydratase: BSn5_00330. Then: Isocitrate <=> cis-Aconitate + H2O (R01900, EC 4.2.1.3). Catalysed by aconitate hydratase: BSn5_00330. Alternatively: Citrate <=> Isocitrate (R01324, EC 4.2.1.3). Catalysed by aconitate hydratase: BSn5_00330.
Step 3: Isocitrate => 2-Oxoglutarate. Isocitrate + NADP+ <=> Oxalosuccinate + NADPH + H+ (R01899, EC 1.1.1.42). Catalysed by isocitrate dehydrogenase: BSn5_05395. Then: Oxalosuccinate <=> 2-Oxoglutarate + CO2 (R00268, EC 1.1.1.42). Catalysed by isocitrate dehydrogenase: BSn5_05395. Alternatively: Isocitrate + NADP+ <=> 2-Oxoglutarate + CO2 + NADPH + H+ (R00267, EC 1.1.1.42). Catalysed by isocitrate dehydrogenase: BSn5_05395.
Step 4: 2-Oxoglutarate + Enzyme N6-(lipoyl)lysine => [Dihydrolipoyllysine-residue succinyltransferase] S-succinyldihydrolipoyllysine. 2-Oxoglutarate + Thiamin diphosphate <=> 3-Carboxy-1-hydroxypropyl-ThPP + CO2 (R00621, EC 1.2.4.2). Catalysed by 2-oxoglutarate dehydrogenase E1 component: sucA (BSn5_01030). Then: 3-Carboxy-1-hydroxypropyl-ThPP + Enzyme N6-(lipoyl)lysine <=> [Dihydrolipoyllysine-residue succinyltransferase] S-succinyldihydrolipoyllysine + Thiamin diphosphate (R03316, EC 1.2.4.2). Catalysed by 2-oxoglutarate dehydrogenase E1 component: sucA. Alternatively: 2-Oxoglutarate + Enzyme N6-(lipoyl)lysine <=> [Dihydrolipoyllysine-residue succinyltransferase] S-succinyldihydrolipoyllysine + CO2 (R01700, EC 1.2.4.2). Catalysed by 2-oxoglutarate dehydrogenase E1 component: sucA.
Step 5: [Dihydrolipoyllysine-residue succinyltransferase] S-succinyldihydrolipoyllysine => Succinyl-CoA + Enzyme N6-(dihydrolipoyl)lysine. Succinyl-CoA + Enzyme N6-(dihydrolipoyl)lysine <=> CoA + [Dihydrolipoyllysine-residue succinyltransferase] S-succinyldihydrolipoyllysine (R02570, EC 2.3.1.61). Catalysed by 2-oxoglutarate dehydrogenase E2 component (dihydrolipoamide succinyltransferase): BSn5_01025.
Step 6: Enzyme N6-(dihydrolipoyl)lysine => Enzyme N6-(lipoyl)lysine. Enzyme N6-(dihydrolipoyl)lysine + NAD+ <=> Enzyme N6-(lipoyl)lysine + NADH + H+ (R07618, EC 1.8.1.4). Catalysed by dihydrolipoyl dehydrogenase: BSn5_02565, acoL (BSn5_15950), BSn5_19380.
Step 7: Succinyl-CoA <=> Succinate. ATP + Succinate + CoA <=> ADP + Orthophosphate + Succinyl-CoA (R00405, EC 6.2.1.5). Catalysed by succinyl-CoA synthetase alpha subunit: BSn5_20160; succinyl-CoA synthetase beta subunit: sucC (BSn5_20155).
Step 8: Succinate <=> Fumarate. Quinone + Succinate <=> Hydroquinone + Fumarate (R02164, EC 1.3.5.1). Catalysed by succinate dehydrogenase flavoprotein subunit: sdhA (BSn5_05045); succinate dehydrogenase iron-sulfur subunit: sdhB (BSn5_05040); succinate dehydrogenase cytochrome b subunit: BSn5_05050.
Step 9: Fumarate <=> (S)-Malate. (S)-Malate <=> Fumarate + H2O (R01082, EC 4.2.1.2). Catalysed by fumarate hydratase, class II: fumC (BSn5_07425).
Step 10: (S)-Malate <=> Oxaloacetate. (S)-Malate + NAD+ <=> Oxaloacetate + NADH + H+ (R00342, EC 1.1.1.37). Catalysed by malate dehydrogenase: BSn5_05390.

[Formaldehyde assimilation, ribulose monophosphate pathway (module M00345, complete in this genome)]
Step 1: D-Ribulose 5-phosphate + Formaldehyde <=> D-arabino-Hex-3-ulose 6-phosphate (R05338, EC 4.1.2.43). Catalysed by 3-hexulose-6-phosphate synthase: BSn5_13315.
Step 2: D-arabino-Hex-3-ulose 6-phosphate <=> D-Fructose 6-phosphate (R05339, EC 5.3.1.27). Catalysed by 6-phospho-3-hexuloisomerase: BSn5_13310.
Step 3: D-Fructose 6-phosphate => D-Fructose 1,6-bisphosphate. Reaction R00756 (BSn5_05425), as in step 3 of module M00001.
Step 4: D-Fructose 1,6-bisphosphate <=> D-Glyceraldehyde 3-phosphate. Reaction R01068 (BSn5_09510), as in step 4 of module M00001.

[Glycine cleavage system (module M00621, complete in this genome)]
Step 1: Glycine + Lipoylprotein <=> [Protein]-S8-aminomethyldihydrolipoyllysine + CO2 (R03425, EC 1.4.4.2). Catalysed by glycine cleavage system P protein (glycine dehydrogenase) subunit 1: BSn5_02830; glycine cleavage system P protein (glycine dehydrogenase) subunit 2: BSn5_02825.
Step 2: [Protein]-S8-aminomethyldihydrolipoyllysine + Tetrahydrofolate <=> Dihydrolipoylprotein + 5,10-Methylenetetrahydrofolate + Ammonia (R04125, EC 2.1.2.10). Catalysed by glycine cleavage system T protein (aminomethyltransferase): gcvT (BSn5_02835).
Step 3: Dihydrolipoylprotein => Lipoylprotein. Dihydrolipoylprotein + NAD+ <=> Lipoylprotein + NADH + H+ (R03815, EC 1.8.1.4). Catalysed by dihydrolipoyl dehydrogenase: BSn5_02565, acoL, BSn5_19380.
Step 4: From the substrate of step 2: Glycine + Tetrahydrofolate => Ammonia + 5,10-Methylenetetrahydrofolate. Glycine + Tetrahydrofolate + NAD+ <=> 5,10-Methylenetetrahydrofolate + Ammonia + CO2 + NADH + H+ (R01221, EC 1.4.1.27). Catalysed by glycine cleavage system P protein (glycine dehydrogenase) subunit 1: BSn5_02830; glycine cleavage system P protein (glycine dehydrogenase) subunit 2: BSn5_02825; dihydrolipoyl dehydrogenase: BSn5_02565, acoL, BSn5_19380; glycine cleavage system T protein (aminomethyltransferase): gcvT; glycine cleavage system H protein: BSn5_07300.

[Serine biosynthesis, glycerate-3P => serine (module M00020, complete in this genome)]
Step 1: 3-Phospho-D-glycerate => 3-Phosphonooxypyruvate. 3-Phospho-D-glycerate + NAD+ <=> 3-Phosphonooxypyruvate + NADH + H+ (R01513, EC 1.1.1.95). Catalysed by D-3-phosphoglycerate dehydrogenase / 2-oxoglutarate reductase: BSn5_00640, BSn5_02025.
Step 2: 3-Phosphonooxypyruvate => O-Phospho-L-serine. O-Phospho-L-serine + 2-Oxoglutarate <=> 3-Phosphonooxypyruvate + L-Glutamate (R04173, EC 2.6.1.52). Catalysed by phosphoserine aminotransferase: BSn5_16885.
Step 3: O-Phospho-L-serine => L-Serine. O-Phospho-L-serine + H2O <=> L-Serine + Orthophosphate (R00582, EC 3.1.3.3). Catalysed by phosphoserine phosphatase: BSn5_05300.

[Cysteine biosynthesis, serine => cysteine (module M00021, complete in this genome)]
Step 1: L-Serine => O-Acetyl-L-serine. L-Serine + Acetyl-CoA <=> O-Acetyl-L-serine + CoA (R00586, EC 2.3.1.30). Catalysed by serine O-acetyltransferase: BSn5_12040.
Step 2: O-Acetyl-L-serine + Hydrogen sulfide => L-Cysteine. O-Acetyl-L-serine + Hydrogen sulfide <=> L-Cysteine + Acetate (R00897, EC 2.5.1.47). Catalysed by cysteine synthase: BSn5_05835, BSn5_11935.

[Phosphate acetyltransferase-acetate kinase pathway, acetyl-CoA => acetate (module M00579, complete in this genome)]
Step 1: Acetyl-CoA <=> Acetyl phosphate. Acetyl-CoA + Orthophosphate <=> CoA + Acetyl phosphate (R00230, EC 2.3.1.8). Catalysed by phosphate acetyltransferase: eutD (BSn5_09820).
Step 2: Acetyl phosphate <=> Acetate. ATP + Acetate <=> ADP + Acetyl phosphate (R00315, EC 2.7.2.1). Catalysed by acetate kinase: BSn5_05575.

[Reductive pentose phosphate cycle (Calvin cycle) (module M00165, partly present)]
Step 1: CO2 + D-Ribulose 1,5-bisphosphate => 3-Phospho-D-glycerate. Reaction R00024.
Step 2: 3-Phospho-D-glycerate <=> 3-Phospho-D-glyceroyl phosphate. Reaction R01512 (pgk), as in step 7 of module M00001.
Step 3: 3-Phospho-D-glyceroyl phosphate <=> D-Glyceraldehyde 3-phosphate. Reaction R01061 (BSn5_07900, BSn5_05340), as in step 6 of module M00001. Alternatively: Reaction R01063 (BSn5_05340), as in step 6 of module M00001.
Step 4: D-Glyceraldehyde 3-phosphate <=> Glycerone phosphate. Reaction R01015 (tpiA), as in step 5 of module M00001.
Step 5: D-Glyceraldehyde 3-phosphate + Glycerone phosphate <=> D-Fructose 1,6-bisphosphate. Reaction R01068 (BSn5_09510), as in step 4 of module M00001.
Step 6: D-Fructose 1,6-bisphosphate => D-Fructose 6-phosphate. D-Fructose 1,6-bisphosphate + H2O <=> D-Fructose 6-phosphate + Orthophosphate (R00762, EC 3.1.3.11). Catalysed by fructose-1,6-bisphosphatase II: glpX (BSn5_09495).
Step 7: D-Fructose 6-phosphate + D-Glyceraldehyde 3-phosphate <=> D-Erythrose 4-phosphate + D-Xylulose 5-phosphate. Reaction R01067 (BSn5_00275, BSn5_04080, BSn5_04085), as in step 8 of module M00004.
Step 8: D-Erythrose 4-phosphate + Glycerone phosphate => Sedoheptulose 1,7-bisphosphate. Sedoheptulose 1,7-bisphosphate <=> Glycerone phosphate + D-Erythrose 4-phosphate (R01829, EC 4.1.2.13). Catalysed by fructose-bisphosphate aldolase, class II: BSn5_09510.
Step 9: From the product of step 7: D-Erythrose 4-phosphate + D-Fructose 6-phosphate <=> Sedoheptulose 7-phosphate + D-Glyceraldehyde 3-phosphate. Reaction R08575 (BSn5_09505), as in step 7 of module M00004.
Step 10: From the product of step 8: Sedoheptulose 1,7-bisphosphate => Sedoheptulose 7-phosphate. Reaction R01845.
Step 11: Sedoheptulose 7-phosphate + D-Glyceraldehyde 3-phosphate <=> D-Ribose 5-phosphate + D-Xylulose 5-phosphate. Reaction R01641 (BSn5_00275, BSn5_04080, BSn5_04085), as in step 6 of module M00004.
Step 12: D-Ribose 5-phosphate <=> D-Ribulose 5-phosphate. Reaction R01056 (BSn5_09410), as in step 5 of module M00004.
Step 13: From the product of step 11: D-Xylulose 5-phosphate <=> D-Ribulose 5-phosphate. Reaction R01529 (BSn5_20005), as in step 4 of module M00004.
Step 14: D-Ribulose 5-phosphate => D-Ribulose 1,5-bisphosphate. Reaction R01523.

[Semi-phosphorylative Entner-Doudoroff pathway, gluconate => glycerate-3P (module M00308, partly present)]
Step 1: D-Gluconic acid => 2-Dehydro-3-deoxy-D-gluconate. Reaction R01538.
Step 2: 2-Dehydro-3-deoxy-D-gluconate => 2-Dehydro-3-deoxy-6-phospho-D-gluconate. ATP + 2-Dehydro-3-deoxy-D-gluconate <=> ADP + 2-Dehydro-3-deoxy-6-phospho-D-gluconate (R01541, EC 2.7.1.45). Catalysed by 2-dehydro-3-deoxygluconokinase: BSn5_01525.
Step 3: 2-Dehydro-3-deoxy-6-phospho-D-gluconate <=> D-Glyceraldehyde 3-phosphate + Pyruvate (R05605, EC 4.1.2.14). Catalysed by 2-dehydro-3-deoxyphosphogluconate aldolase / (4S)-4-hydroxy-2-oxoglutarate aldolase: BSn5_01520.
Step 4: D-Glyceraldehyde 3-phosphate <=> 3-Phospho-D-glyceroyl phosphate. Reaction R01061 (BSn5_07900, BSn5_05340), as in step 6 of module M00001. Alternatively: Reaction R01063 (BSn5_05340), as in step 6 of module M00001.
Step 5: 3-Phospho-D-glyceroyl phosphate <=> 3-Phospho-D-glycerate. Reaction R01512 (pgk), as in step 7 of module M00001.

[Further reactions]
* Acetyl-CoA => Malonyl-CoA. ATP + Acetyl-CoA + HCO3- <=> ADP + Orthophosphate + Malonyl-CoA (R00742, EC 6.4.1.2). Catalysed by acetyl-CoA carboxylase, biotin carboxylase subunit: BSn5_00475, BSn5_02720; acetyl-CoA carboxylase carboxyl transferase subunit alpha: BSn5_05430; acetyl-CoA carboxylase carboxyl transferase subunit beta: BSn5_05435.
* Propanoyl-CoA => (S)-Methylmalonyl-CoA. ATP + Propanoyl-CoA + HCO3- <=> ADP + Orthophosphate + (S)-Methylmalonyl-CoA (R01859, EC 6.4.1.3). Catalysed by propionyl-CoA carboxylase beta subunit: BSn5_02490.
* (S)-Methylmalonyl-CoA => (R)-Methylmalonyl-CoA. (R)-Methylmalonyl-CoA <=> (S)-Methylmalonyl-CoA (R02765, EC 5.1.99.1). Catalysed by methylmalonyl-CoA/ethylmalonyl-CoA epimerase: BSn5_02495.
* Crotonoyl-CoA <=> (S)-3-Hydroxybutanoyl-CoA. (S)-3-Hydroxybutanoyl-CoA <=> Crotonoyl-CoA + H2O (R03026, EC 4.2.1.150). Catalysed by short-chain-enoyl-CoA hydratase: BSn5_00460.
* (S)-3-Hydroxybutanoyl-CoA <=> Acetoacetyl-CoA. (S)-3-Hydroxybutanoyl-CoA + NAD+ <=> Acetoacetyl-CoA + NADH + H+ (R01975, EC 1.1.1.35). Catalysed by 3-hydroxyacyl-CoA dehydrogenase: BSn5_07320.
* Acetoacetyl-CoA <=> Acetyl-CoA. 2 Acetyl-CoA <=> CoA + Acetoacetyl-CoA (R00238, EC 2.3.1.9). Catalysed by acetyl-CoA C-acetyltransferase: BSn5_02620, BSn5_17060.
* (2S)-Ethylmalonyl-CoA <=> (2R)-Ethylmalonyl-CoA (R09979, EC 5.1.99.1). Catalysed by methylmalonyl-CoA/ethylmalonyl-CoA epimerase: BSn5_02495.
* Pyruvate => Oxaloacetate. ATP + Pyruvate + HCO3- <=> ADP + Orthophosphate + Oxaloacetate (R00344, EC 6.4.1.1). Catalysed by pyruvate carboxylase: BSn5_19515.
* Hydrogen peroxide => Oxygen. 2 Hydrogen peroxide <=> Oxygen + 2 H2O (R00009, EC 1.11.1.6). Catalysed by catalase: BSn5_10335, BSn5_10550, BSn5_16285.
* Glycine => L-Serine. 5,10-Methylenetetrahydrofolate + Glycine + H2O <=> Tetrahydrofolate + L-Serine (R00945, EC 2.1.2.1). Catalysed by glycine hydroxymethyltransferase: glyA (BSn5_09400).
* (S)-Malate <=> Pyruvate. (S)-Malate + NAD+ <=> Pyruvate + CO2 + NADH + H+ (R00214, EC 1.1.1.38). Catalysed by malate dehydrogenase (oxaloacetate-decarboxylating): BSn5_02290, BSn5_05440, BSn5_05790, BSn5_09475.
* Acetate => Acetyl-CoA. ATP + Acetate + CoA <=> AMP + Diphosphate + Acetyl-CoA (R00235, EC 6.2.1.1). Catalysed by acetyl-CoA synthetase: BSn5_05625, BSn5_05695.
* 10-Formyltetrahydrofolate => 5,10-Methenyltetrahydrofolate. 5,10-Methenyltetrahydrofolate + H2O <=> 10-Formyltetrahydrofolate + H+ (R01655, EC 3.5.4.9). Catalysed by methylenetetrahydrofolate dehydrogenase (NADP+) / methenyltetrahydrofolate cyclohydrolase: BSn5_02705.
* 5,10-Methenyltetrahydrofolate => 5,10-Methylenetetrahydrofolate. 5,10-Methylenetetrahydrofolate + NADP+ <=> 5,10-Methenyltetrahydrofolate + NADPH (R01220, EC 1.5.1.5). Catalysed by methylenetetrahydrofolate dehydrogenase (NADP+) / methenyltetrahydrofolate cyclohydrolase: BSn5_02705.
* Propanoyl-CoA => Propenoyl-CoA. Electron-transferring flavoprotein + Propanoyl-CoA <=> Reduced electron-transferring flavoprotein + Propenoyl-CoA (R04432, EC 1.3.8.1). Catalysed by butyryl-CoA dehydrogenase: BSn5_09535.
* 3-Oxopropanoate => Acetyl-CoA. 3-Oxopropanoate + CoA + NAD+ <=> Acetyl-CoA + CO2 + NADH + H+ (R00705, EC 1.2.1.18, 1.2.1.27). Catalysed by malonate-semialdehyde dehydrogenase (acetylating) / methylmalonate-semialdehyde dehydrogenase: BSn5_10905.
* 3-Oxopropanoate => Acetyl-CoA. 3-Oxopropanoate + CoA + NADP+ <=> Acetyl-CoA + CO2 + NADPH + H+ (R00706, EC 1.2.1.18). Catalysed by malonate-semialdehyde dehydrogenase (acetylating) / methylmalonate-semialdehyde dehydrogenase: BSn5_10905.
* Oxaloacetate => Phosphoenolpyruvate. ATP + Oxaloacetate <=> ADP + Phosphoenolpyruvate + CO2 (R00341, EC 4.1.1.49). Catalysed by phosphoenolpyruvate carboxykinase (ATP): BSn5_06125.
* D-Ribose 5-phosphate <=> 5-Phospho-alpha-D-ribose 1-diphosphate. ATP + D-Ribose 5-phosphate <=> AMP + 5-Phospho-alpha-D-ribose 1-diphosphate (R01049, EC 2.7.6.1). Catalysed by ribose-phosphate pyrophosphokinase: BSn5_11825.
* 2-Methylcitrate => (Z)-But-2-ene-1,2,3-tricarboxylate. 2-Methylcitrate <=> (Z)-But-2-ene-1,2,3-tricarboxylate + H2O (R04424, EC 4.2.1.79). Catalysed by 2-methylcitrate dehydratase: prpD (BSn5_02600).
* Pyruvate => Acetyl-CoA. Pyruvate + CoA + NAD+ <=> Acetyl-CoA + CO2 + NADH + H+ (R00209, EC 1.2.1.104). Catalysed by pyruvate dehydrogenase E1 component subunit alpha: BSn5_19365; pyruvate dehydrogenase E1 component subunit beta: BSn5_19370; dihydrolipoyl dehydrogenase: BSn5_02565, acoL, BSn5_19380; pyruvate dehydrogenase E2 component (dihydrolipoyllysine-residue acetyltransferase): BSn5_15945, BSn5_19375.
* Butanoyl-CoA => Crotonoyl-CoA. Butanoyl-CoA + FAD <=> FADH2 + Crotonoyl-CoA (R01175, EC 1.3.8.1). Catalysed by butyryl-CoA dehydrogenase: BSn5_09535.
* (S)-3-Hydroxybutanoyl-CoA <=> Acetoacetyl-CoA. (S)-3-Hydroxybutanoyl-CoA + NADP+ <=> Acetoacetyl-CoA + NADPH + H+ (R01976, EC 1.1.1.157). Catalysed by 3-hydroxybutyryl-CoA dehydrogenase: BSn5_02615.
* 2-Oxoglutarate => Succinyl-CoA. 2-Oxoglutarate + CoA + NAD+ <=> Succinyl-CoA + CO2 + NADH + H+ (R08549, EC 1.2.1.105). Catalysed by 2-oxoglutarate dehydrogenase E1 component: sucA; dihydrolipoyl dehydrogenase: BSn5_02565, acoL, BSn5_19380; 2-oxoglutarate dehydrogenase E2 component (dihydrolipoamide succinyltransferase): BSn5_01025.
* alpha-D-Glucose 6-phosphate <=> beta-D-Fructose 6-phosphate (R02740, EC 5.3.1.9). Catalysed by glucose-6-phosphate isomerase: pgi.
* L-Serine => Ammonia + Pyruvate. L-Serine <=> Pyruvate + Ammonia (R00220, EC 4.3.1.17, 4.3.1.19). Catalysed by L-serine dehydratase: BSn5_20035, BSn5_20040; threonine dehydratase: BSn5_01345.
* Formate => CO2. Formate + NAD+ <=> H+ + CO2 + NADH (R00519, EC 1.17.1.9). Catalysed by formate dehydrogenase major subunit: BSn5_04395, BSn5_18040.
* D-Gluconic acid => 6-Phospho-D-gluconate. ATP + D-Gluconic acid <=> ADP + 6-Phospho-D-gluconate (R01737, EC 2.7.1.12). Catalysed by gluconokinase: BSn5_11040.
* Formaldehyde => Formate. S-(Hydroxymethyl)glutathione + NAD+ <=> S-Formylglutathione + NADH + H+ (R06983, EC 1.1.1.284). Catalysed by S-(hydroxymethyl)glutathione dehydrogenase / alcohol dehydrogenase: BSn5_04190.
* Links beta-D-Glucose and D-Glucono-1,5-lactone. beta-D-Glucose + NAD+ <=> D-Glucono-1,5-lactone + NADH + H+ (R01520, EC 1.1.1.47). Catalysed by glucose 1-dehydrogenase: BSn5_12995, BSn5_13570.
* Links beta-D-Glucose and D-Glucono-1,5-lactone. beta-D-Glucose + NADP+ <=> D-Glucono-1,5-lactone + NADPH + H+ (R01521, EC 1.1.1.47). Catalysed by glucose 1-dehydrogenase: BSn5_12995, BSn5_13570.

[Other genes on the map]
* BSn5_02595: 2-methylisocitrate lyase [K03417; EC 4.1.3.30]

[Modules complete in this genome]
* Serine biosynthesis, glycerate-3P => serine (M00020)
* Cysteine biosynthesis, serine => cysteine (M00021)
* Formaldehyde assimilation, ribulose monophosphate pathway (M00345)
* Citrate cycle, first carbon oxidation, oxaloacetate => 2-oxoglutarate (M00010)
* Citrate cycle, second carbon oxidation, 2-oxoglutarate => oxaloacetate (M00011)
* Glycolysis, core module involving three-carbon compounds (M00002)
* Pentose phosphate pathway (Pentose phosphate cycle) (M00004)
* PRPP biosynthesis, ribose-5P => PRPP (M00005)
* Pentose phosphate pathway, oxidative phase, glucose-6P => ribulose-5P (M00006)
* Glycolysis (Embden-Meyerhof pathway), glucose => pyruvate (M00001)
* Pentose phosphate pathway, non-oxidative phase, fructose-6P => ribose-5P (M00007)
* Citrate cycle (TCA cycle, Krebs cycle) (M00009)
* Glycine cleavage system (M00621)
* Phosphate acetyltransferase-acetate kinase pathway, acetyl-CoA => acetate (M00579)
* Pyruvate oxidation, pyruvate => acetyl-CoA (M00307)
* Methylcitrate cycle (M00982)
